One subsystem of SRR9274620.asm1 (Gibbons-Lab/2021_microbiome_course_data), a genome-scale metabolic model of an organism or community that the file does not name: 5 reactions and 3 genes.
The model file names no subsystems; reactions are grouped by the subsystem or pathway that their identifiers have in BiGG, VMH, KEGG or MetaCyc, so a group may be only a fragment of its pathway.

reaction | equation | compartment | EC | gene rule | PMID
Dihydrofolate:NAD+ oxidoreductase | Folate + H+ + NADH -> 7,8-Dihydrofolate + NAD+ | cytosol | 1.5.1.3 | k141_37_565 | -
Dihydroneopterin aldolase | Dihydroneopterin -> 2 Amino 4 hydroxy 6 hydroxymethyl 7 8 dihydropteridine + Glycolaldehyde | cytosol | - | k141_37_551 | -
Dihydropteroate synthase | 2 Amino 4 hydroxy 6 hydroxymethyl 7 8 dihydropteridine + 4-Aminobenzoate -> Dihydropteroate + H2O | cytosol | - | k141_37_552 | -
5,6,7,8-Tetrahydrofolate:NAD+ oxidoreductase | Folate + 2 H+ + 2 NADH -> 2 NAD+ + 5,6,7,8-Tetrahydrofolate | cytosol | 1.5.1.3 | k141_37_565 | -
5,6,7,8-Tetrahydrofolate:NADP+ oxidoreductase | Folate + 2 H+ + 2 NADPH -> 2 NADP+ + 5,6,7,8-Tetrahydrofolate | cytosol | 1.5.1.3 | k141_37_565 | -

Genes: k141_37_565, k141_37_551, k141_37_552

Subsystem: Folate biosynthesis